Cardiolipin Biosynthesis CL(a-13:0/i-13:0/i-24:0/i-19:0) (SMP0045894, PW046800)

Organism: Homo sapiens
Category: Disease

Description
Cardiolipin (CL) is an important component of the inner mitochondrial membrane where it constitutes about 20% of the total lipid composition. It is essential for the optimal function of numerous enzymes that are involved in mitochondrial energy metabolism. (Wikipedia) Cardiolipin biosynthesis occurs mainly in the mitochondria, but there also exists an alternative synthesis route for CDP-diacylglycerol that takes place in the endoplasmic reticulum. This second route may supplement this pathway. All membrane-localized enzymes are coloured dark green in the image. First, dihydroxyacetone phosphate (or glycerone phosphate) from glycolysis is used by the cytosolic enzyme glycerol-3-phosphate dehydrogenase [NAD(+)] to synthesize sn-glycerol 3-phosphate. Second, the mitochondrial outer membrane enzyme glycerol-3-phosphate acyltransferase esterifies an acyl-group to the sn-1 position of sn-glycerol 3-phosphate to form 1-acyl-sn-glycerol 3-phosphate (lysophosphatidic acid or LPA). Third, the enzyme 1-acyl-sn-glycerol-3-phosphate acyltransferase converts LPA into phosphatidic acid (PA or 1,2-diacyl-sn-glycerol 3-phosphate) by esterifying an acyl-group to the sn-2 position of the glycerol backbone. PA is then transferred to the inner mitochondrial membrane to continue cardiolipin synthesis. Fourth, magnesium-dependent phosphatidate cytidylyltransferase catalyzes the conversion of PA into CDP-diacylglycerol. Fifth, CDP-diacylglycerol--glycerol-3-phosphate 3-phosphatidyltransferase synthesizes phosphatidylglycerophosphate (PGP). Sixth, phosphatidylglycerophosphatase and protein-tyrosine phosphatase dephosphorylates PGP to form phosphatidylglycerol (PG). Last, cardiolipin synthase catalyzes the synthesis of cardiolipin by transferring a phosphatidyl group from a second CDP-diacylglycerol to PG. It requires a divalent metal cation cofactor. Newly synthesized cardiolipins undergo remodeling, a process carried out by the enzyme tafazzin. A mutated tafazzin gene disrupts this post-synthetic remodeling and causes Barth syndrome (BTHS), an X-linked human disease (PMID: 16973164). BTHS patients seem to lack acyl specificity and consequently, many potential cardiolipin species can exist (PMID: 16226238).

Proteins
Phosphatidate cytidylyltransferase 2 (CDS2, O95674); Cardiolipin synthase (CRLS1, Q9UJA2); CDP-diacylglycerol--glycerol-3-phosphate 3-phosphatidyltransferase, mitochondrial (PGS1, Q32NB8); Glycerol-3-phosphate acyltransferase 1, mitochondrial (GPAM, Q9HCL2); Glycerol-3-phosphate dehydrogenase [NAD(+)], cytoplasmic (GPD1, P21695); Phosphatidylglycerophosphatase and protein-tyrosine phosphatase 1 (PTPMT1, Q8WUK0); 1-acyl-sn-glycerol-3-phosphate acyltransferase epsilon (AGPAT5, Q9NUQ2)

Metabolites
Anteisotridecanoyl-CoA; CDP-DG(a-13:0/i-13:0); CDP-DG(i-24:0/i-19:0); CL(a-13:0/i-13:0/i-24:0/i-19:0); Coenzyme A; Cytidine monophosphate; Cytidine triphosphate; Dihydroxyacetone phosphate; Glycerol 3-phosphate; Hydrogen Ion; Isotridecanoyl-CoA; LPA(a-13:0/0:0); NAD; NADH; PA(a-13:0/i-13:0); PG(a-13:0/i-13:0); PGP(a-13:0/i-13:0); Phosphate; Pyrophosphate; Water

Steps
1. NADH + Dihydroxyacetone phosphate + Hydrogen Ion => NAD + Glycerol 3-phosphate; enzyme: Glycerol-3-phosphate dehydrogenase [NAD(+)], cytoplasmic (GPD1)
2. Anteisotridecanoyl-CoA + Glycerol 3-phosphate => Coenzyme A + LPA(a-13:0/0:0); enzyme: Glycerol-3-phosphate acyltransferase 1, mitochondrial (GPAM)
3. LPA(a-13:0/0:0) + Isotridecanoyl-CoA => Coenzyme A + PA(a-13:0/i-13:0); enzyme: 1-acyl-sn-glycerol-3-phosphate acyltransferase epsilon (AGPAT5)
4. Cytidine triphosphate + PA(a-13:0/i-13:0) => CDP-DG(a-13:0/i-13:0) + Pyrophosphate; enzyme: Phosphatidate cytidylyltransferase 2 (CDS2); EC 2.7.7.41
5. CDP-DG(a-13:0/i-13:0) + Glycerol 3-phosphate => Cytidine monophosphate + PGP(a-13:0/i-13:0); enzyme: CDP-diacylglycerol--glycerol-3-phosphate 3-phosphatidyltransferase, mitochondrial (PGS1); EC 2.7.8.5
6. PGP(a-13:0/i-13:0) + Water => PG(a-13:0/i-13:0) + Phosphate; enzyme: Phosphatidylglycerophosphatase and protein-tyrosine phosphatase 1 (PTPMT1)
7. CDP-DG(i-24:0/i-19:0) + PG(a-13:0/i-13:0) => Cytidine monophosphate + CL(a-13:0/i-13:0/i-24:0/i-19:0); enzyme: Cardiolipin synthase (CRLS1)

Linked pathways
Glycolysis via Dihydroxyacetone phosphate

References
PMID 16678169, PMID 21173190, PMID 22409430, PMID 18238778, PMID 16460752, PMID 24549054, PMID 7772607, PMID 14702039, PMID 17974005